One subsystem of model_spneumoniaeR6 (BioSystemsUM/BioISO), a genome-scale metabolic model of an organism or community that the file does not name: 6 reactions and 8 genes.

1. D-Mannose6-phosphate<=>beta-D-Fructose6-phosphate, EC 5.3.1.8
   D-Mannose 6-phosphate ⇌ beta-D-Fructose 6-phosphate  (cytoplasmic)
   Genes: pmi

2. ATP+beta-D-Fructose6-phosphate=>ADP+beta-D-Fructose1,6-bisphosphate, EC 2.7.1.11
   beta-D-Fructose 6-phosphate + ATP → ADP + beta-D-Fructose 1,6-bisphosphate  (cytoplasmic)
   Genes: pfkA or fruB or lacC

3. beta-D-Fructose1,6-bisphosphate<=>Glyceronephosphate+D-Glyceraldehyde3-phosphate, EC 4.1.2.13
   beta-D-Fructose 1,6-bisphosphate ⇌ D-Glyceraldehyde 3-phosphate + Glycerone phosphate  (cytoplasmic)
   Genes: fba

4. D-Glyceraldehyde3-phosphate<=>Glyceronephosphate, EC 5.3.1.1
   D-Glyceraldehyde 3-phosphate ⇌ Glycerone phosphate  (cytoplasmic)
   Genes: tpiA

5. D-Mannitol1-phosphate+NAD+<=>beta-D-Fructose6-phosphate+NADH+H+, EC 1.1.1.17
   D-Mannitol 1-phosphate + NAD+ ⇌ NADH + H+ + beta-D-Fructose 6-phosphate  (cytoplasmic)
   Genes: mtlD

6. ATP+beta-D-Fructose=>ADP+beta-D-Fructose6-phosphate, EC 2.7.1.1, 2.7.1.4
   beta-D-Fructose + ATP → beta-D-Fructose 6-phosphate + ADP  (cytoplasmic)
   Genes: scrK

Subsystem: Fructose and mannose metabolism